gondoate biosynthesis (anaerobic) in an organism or community that the file does not name
Subsystem of azospira_genomic (mishakula-group/community_sampling), a genome-scale metabolic model of an organism or community that the file does not name. It holds 49 reactions and 13 genes.
The model file names no subsystems; reactions are grouped by the subsystem or pathway that their identifiers have in BiGG, VMH, KEGG or MetaCyc, so a group may be only a fragment of its pathway.

- (R)-3-Hydroxybutanoyl-[acylarrier protein]0 [oryzae_c] + 0.01 oryzae__3HAD40_1_oryzae_c upper bound [fraction_reaction] -> H2O0 [oryzae_c] + But-2-enoyl-[acylarrier protein]0 [oryzae_c]. (3R)-3-Hydroxybutanoyl-[acyl-carrier-protein] hydro-lyase (EC 4.2.1.59, 4.2.1.58, 4.2.1.60, 4.2.1.61), encoded by oryzae_NC_016616_1_2835412_2834942.
- H+0 [oryzae_c] + NADH0 [oryzae_c] + But-2-enoyl-[acylarrier protein]0 [oryzae_c] + 0.01 oryzae_rxn05322_oryzae_c0_oryzae_c lower bound [fraction_reaction] -> NAD0 [oryzae_c] + Butyryl-ACP0 [oryzae_c]. Butyryl-[acyl-carrier protein]:malonyl-CoA C-acyltransferase(decarboxylating, oxoacyl- and enoyl-reducing) (EC 2.3.1.86), encoded by oryzae_NC_016616_1_1687961_1689478 or oryzae_NC_016616_1_2188795_2187230 or oryzae_NC_016616_1_2339982_2339209 or oryzae_NC_016616_1_2983166_2981532 or oryzae_NC_016616_1_323658_322048 or oryzae_NC_016616_1_3243059_3243808 or oryzae_NC_016616_1_3448356_3446692 or oryzae_NC_016616_1_638917_637235.
- H+0 [oryzae_c] + Butyryl-ACP0 [oryzae_c] + Malonyl-acylarrierprotein-0 [oryzae_c] + 0.01 oryzae_rxn05346_oryzae_c0_oryzae_c upper bound [fraction_reaction] -> CO20 [oryzae_c] + 3-Oxohexanoyl-[acp]0 [oryzae_c] + ACP0 [oryzae_c]. butyryl-[acyl-carrier protein]:malonyl-[acyl-carrier-protein] C-acyltransferase (decarboxylating) (EC 2.3.1.86), encoded by oryzae_NC_016616_1_1687961_1689478 or oryzae_NC_016616_1_2188795_2187230 or oryzae_NC_016616_1_2605462_2606418 or oryzae_NC_016616_1_2608588_2609817 or oryzae_NC_016616_1_2983166_2981532 or oryzae_NC_016616_1_323658_322048 or oryzae_NC_016616_1_3448356_3446692 or oryzae_NC_016616_1_638917_637235.
- NADP0 [oryzae_c] + D-3-Hydroxyhexanoyl-[acp]0 [oryzae_c] + 0.01 oryzae__3OAR60_oryzae_c upper bound [fraction_reaction] <-> H+0 [oryzae_c] + NADPH0 [oryzae_c] + 3-Oxohexanoyl-[acp]0 [oryzae_c] + 0.01 oryzae__3OAR60_oryzae_c lower bound [fraction_reaction]. (3R)-3-Hydroxyhexanoyl-[acyl-carrier-protein]:NADP+ oxidoreductase (EC 2.3.1.86), encoded by oryzae_NC_016616_1_1687961_1689478 or oryzae_NC_016616_1_2188795_2187230 or oryzae_NC_016616_1_2607386_2608138 or oryzae_NC_016616_1_2690080_2690805 or oryzae_NC_016616_1_2983166_2981532 or oryzae_NC_016616_1_323658_322048 or oryzae_NC_016616_1_3448356_3446692 or oryzae_NC_016616_1_638917_637235.
- H+0 [oryzae_c] + NADH0 [oryzae_c] + (2E)-Tetradecenoyl-[acp]0 [oryzae_c] + 0.01 oryzae_rxn05323_oryzae_c0_oryzae_c lower bound [fraction_reaction] -> NAD0 [oryzae_c] + Myristoyl-ACP0 [oryzae_c]. Tetradecanoyl-[acyl-carrier protein]:malonyl-CoA C-acyltransferase(decarboxylating, oxoacyl- and enoyl-reducing) (EC 2.3.1.86), encoded by oryzae_NC_016616_1_1687961_1689478 or oryzae_NC_016616_1_2188795_2187230 or oryzae_NC_016616_1_2339982_2339209 or oryzae_NC_016616_1_2983166_2981532 or oryzae_NC_016616_1_323658_322048 or oryzae_NC_016616_1_3243059_3243808 or oryzae_NC_016616_1_3448356_3446692 or oryzae_NC_016616_1_638917_637235.
- H+0 [oryzae_c] + Myristoyl-ACP0 [oryzae_c] + Malonyl-acylarrierprotein-0 [oryzae_c] + 0.01 oryzae_rxn05344_oryzae_c0_oryzae_c upper bound [fraction_reaction] -> CO20 [oryzae_c] + 3-oxohexadecanoyl-acp0 [oryzae_c] + ACP0 [oryzae_c]. Tetradecanoyl-[acyl-carrier protein]:malonyl-[acyl-carrier-protein] C-acyltransferase (decarboxylating) (EC 2.3.1.86), encoded by oryzae_NC_016616_1_1687961_1689478 or oryzae_NC_016616_1_2188795_2187230 or oryzae_NC_016616_1_2605462_2606418 or oryzae_NC_016616_1_2608588_2609817 or oryzae_NC_016616_1_2983166_2981532 or oryzae_NC_016616_1_323658_322048 or oryzae_NC_016616_1_3448356_3446692 or oryzae_NC_016616_1_638917_637235.
- NADP0 [oryzae_c] + R-3-hydroxypalmitoyl-acylarrierprotein-0 [oryzae_c] + 0.01 oryzae__3OAR160_oryzae_c upper bound [fraction_reaction] <-> H+0 [oryzae_c] + NADPH0 [oryzae_c] + 3-oxohexadecanoyl-acp0 [oryzae_c] + 0.01 oryzae__3OAR160_oryzae_c lower bound [fraction_reaction]. (3R)-3-Hydroxypalmitoyl-[acyl-carrier-protein]:NADP+ oxidoreductase (EC 2.3.1.86), encoded by oryzae_NC_016616_1_1687961_1689478 or oryzae_NC_016616_1_2188795_2187230 or oryzae_NC_016616_1_2607386_2608138 or oryzae_NC_016616_1_2690080_2690805 or oryzae_NC_016616_1_2983166_2981532 or oryzae_NC_016616_1_323658_322048 or oryzae_NC_016616_1_3448356_3446692 or oryzae_NC_016616_1_638917_637235.
- H+0 [oryzae_c] + NADH0 [oryzae_c] + (2E)-Dodecenoyl-[acp]0 [oryzae_c] + 0.01 oryzae_rxn05324_oryzae_c0_oryzae_c lower bound [fraction_reaction] -> NAD0 [oryzae_c] + Dodecanoyl-ACP0 [oryzae_c]. Dodecanoyl-[acyl-carrier protein]:malonyl-CoA C-acyltransferase(decarboxylating, oxoacyl- and enoyl-reducing) (EC 2.3.1.86), encoded by oryzae_NC_016616_1_1687961_1689478 or oryzae_NC_016616_1_2188795_2187230 or oryzae_NC_016616_1_2339982_2339209 or oryzae_NC_016616_1_2983166_2981532 or oryzae_NC_016616_1_323658_322048 or oryzae_NC_016616_1_3243059_3243808 or oryzae_NC_016616_1_3448356_3446692 or oryzae_NC_016616_1_638917_637235.
- H+0 [oryzae_c] + Dodecanoyl-ACP0 [oryzae_c] + Malonyl-acylarrierprotein-0 [oryzae_c] + 0.01 oryzae_rxn05345_oryzae_c0_oryzae_c upper bound [fraction_reaction] -> CO20 [oryzae_c] + 3-oxotetradecanoyl-acp0 [oryzae_c] + ACP0 [oryzae_c]. dodecanoyl-[acyl-carrier-protein]:malonyl-[acyl-carrier-protein] C-acyltransferase (decarboxylating) (EC 2.3.1.86), encoded by oryzae_NC_016616_1_1687961_1689478 or oryzae_NC_016616_1_2188795_2187230 or oryzae_NC_016616_1_2605462_2606418 or oryzae_NC_016616_1_2608588_2609817 or oryzae_NC_016616_1_2983166_2981532 or oryzae_NC_016616_1_323658_322048 or oryzae_NC_016616_1_3448356_3446692 or oryzae_NC_016616_1_638917_637235.
- NADP0 [oryzae_c] + (R)-3-Hydroxytetradecanoyl-[acylarrier-protein]0 [oryzae_c] + 0.01 oryzae__3OAR140_oryzae_c upper bound [fraction_reaction] <-> H+0 [oryzae_c] + NADPH0 [oryzae_c] + 3-oxotetradecanoyl-acp0 [oryzae_c] + 0.01 oryzae__3OAR140_oryzae_c lower bound [fraction_reaction]. (3R)-3-Hydroxytetradecanoyl-[acyl-carrier-protein]:NADP+ oxidoreductase (EC 2.3.1.86), encoded by oryzae_NC_016616_1_1687961_1689478 or oryzae_NC_016616_1_2188795_2187230 or oryzae_NC_016616_1_2607386_2608138 or oryzae_NC_016616_1_2690080_2690805 or oryzae_NC_016616_1_2983166_2981532 or oryzae_NC_016616_1_323658_322048 or oryzae_NC_016616_1_3448356_3446692 or oryzae_NC_016616_1_638917_637235.
- H+0 [oryzae_c] + NADH0 [oryzae_c] + (2E)-Octenoyl-[acp]0 [oryzae_c] + 0.01 oryzae_rxn05325_oryzae_c0_oryzae_c lower bound [fraction_reaction] -> NAD0 [oryzae_c] + Octanoyl-ACP0 [oryzae_c]. Octanoyl-[acyl-carrier protein]:malonyl-CoA C-acyltransferase(decarboxylating, oxoacyl- and enoyl-reducing) (EC 2.3.1.86), encoded by oryzae_NC_016616_1_1687961_1689478 or oryzae_NC_016616_1_2188795_2187230 or oryzae_NC_016616_1_2339982_2339209 or oryzae_NC_016616_1_2983166_2981532 or oryzae_NC_016616_1_323658_322048 or oryzae_NC_016616_1_3243059_3243808 or oryzae_NC_016616_1_3448356_3446692 or oryzae_NC_016616_1_638917_637235.
- H+0 [oryzae_c] + Octanoyl-ACP0 [oryzae_c] + Malonyl-acylarrierprotein-0 [oryzae_c] + 0.01 oryzae_rxn05343_oryzae_c0_oryzae_c upper bound [fraction_reaction] -> CO20 [oryzae_c] + 3-oxodecanoyl-acp0 [oryzae_c] + ACP0 [oryzae_c]. Octanoyl-[acyl-carrier protein]:malonyl-[acyl-carrier-protein] C-acyltransferase (decarboxylating) (EC 2.3.1.86), encoded by oryzae_NC_016616_1_1687961_1689478 or oryzae_NC_016616_1_2188795_2187230 or oryzae_NC_016616_1_2605462_2606418 or oryzae_NC_016616_1_2608588_2609817 or oryzae_NC_016616_1_2983166_2981532 or oryzae_NC_016616_1_323658_322048 or oryzae_NC_016616_1_3448356_3446692 or oryzae_NC_016616_1_638917_637235.
- H+0 [oryzae_c] + NADPH0 [oryzae_c] + 3-oxodecanoyl-acp0 [oryzae_c] + 0.01 oryzae__3OAR100_oryzae_c lower bound [fraction_reaction] -> NADP0 [oryzae_c] + (R)-3-Hydroxydecanoyl-[acylarrier protein]0 [oryzae_c]. (3R)-3-Hydroxydecanoyl-[acyl-carrier-protein]:NADP+ oxidoreductase (EC 2.3.1.86), encoded by oryzae_NC_016616_1_1687961_1689478 or oryzae_NC_016616_1_2188795_2187230 or oryzae_NC_016616_1_2607386_2608138 or oryzae_NC_016616_1_2690080_2690805 or oryzae_NC_016616_1_2983166_2981532 or oryzae_NC_016616_1_323658_322048 or oryzae_NC_016616_1_3448356_3446692 or oryzae_NC_016616_1_638917_637235.
- (R)-3-Hydroxydecanoyl-[acylarrier protein]0 [oryzae_c] + 0.01 oryzae__3HAD100_oryzae_c upper bound [fraction_reaction] <-> H2O0 [oryzae_c] + (2E)-Decenoyl-[acp]0 [oryzae_c] + 0.01 oryzae__3HAD100_oryzae_c lower bound [fraction_reaction]. (3R)-3-Hydroxybutanoyl-[acyl-carrier-protein] hydro-lyase (EC 2.3.1.86), encoded by oryzae_NC_016616_1_1687961_1689478 or oryzae_NC_016616_1_2188795_2187230 or oryzae_NC_016616_1_2835412_2834942 or oryzae_NC_016616_1_2983166_2981532 or oryzae_NC_016616_1_323658_322048 or oryzae_NC_016616_1_3448356_3446692 or oryzae_NC_016616_1_638917_637235.
- D-3-Hydroxyhexanoyl-[acp]0 [oryzae_c] + 0.01 oryzae__3HAD60_oryzae_c upper bound [fraction_reaction] <-> H2O0 [oryzae_c] + (2E)-Hexenoyl-[acp]0 [oryzae_c] + 0.01 oryzae__3HAD60_oryzae_c lower bound [fraction_reaction]. (3R)-3-Hydroxybutanoyl-[acyl-carrier-protein] hydro-lyase (EC 2.3.1.86), encoded by oryzae_NC_016616_1_1687961_1689478 or oryzae_NC_016616_1_2188795_2187230 or oryzae_NC_016616_1_2835412_2834942 or oryzae_NC_016616_1_2983166_2981532 or oryzae_NC_016616_1_323658_322048 or oryzae_NC_016616_1_3448356_3446692 or oryzae_NC_016616_1_638917_637235.
- R-3-hydroxypalmitoyl-acylarrierprotein-0 [oryzae_c] + 0.01 oryzae__3HAD160_oryzae_c upper bound [fraction_reaction] <-> H2O0 [oryzae_c] + (2E)-Hexadecenoyl-[acp]0 [oryzae_c] + 0.01 oryzae__3HAD160_oryzae_c lower bound [fraction_reaction]. (3R)-3-Hydroxypalmitoyl-[acyl-carrier-protein] hydro-lyase (EC 2.3.1.86), encoded by oryzae_NC_016616_1_1687961_1689478 or oryzae_NC_016616_1_2188795_2187230 or oryzae_NC_016616_1_2835412_2834942 or oryzae_NC_016616_1_2983166_2981532 or oryzae_NC_016616_1_323658_322048 or oryzae_NC_016616_1_3448356_3446692 or oryzae_NC_016616_1_638917_637235.
- (R)-3-Hydroxytetradecanoyl-[acylarrier-protein]0 [oryzae_c] + 0.01 oryzae__3HAD140_oryzae_c upper bound [fraction_reaction] <-> H2O0 [oryzae_c] + (2E)-Tetradecenoyl-[acp]0 [oryzae_c] + 0.01 oryzae__3HAD140_oryzae_c lower bound [fraction_reaction]. (3R)-3-Hydroxypalmitoyl-[acyl-carrier-protein] hydro-lyase (EC 2.3.1.86), encoded by oryzae_NC_016616_1_1687961_1689478 or oryzae_NC_016616_1_2188795_2187230 or oryzae_NC_016616_1_2835412_2834942 or oryzae_NC_016616_1_2983166_2981532 or oryzae_NC_016616_1_323658_322048 or oryzae_NC_016616_1_3448356_3446692 or oryzae_NC_016616_1_638917_637235.
- R-3-hydroxypalmitoyl-acylarrierprotein-0 [oryzae_c] + 0.01 oryzae_rxn06698_oryzae_c0_oryzae_c upper bound [fraction_reaction] <-> H2O0 [oryzae_c] + 2-Hexadecenoyl-[acylarrier protein]0 [oryzae_c] + 0.01 oryzae_rxn06698_oryzae_c0_oryzae_c lower bound [fraction_reaction]. (3R)-3-Hydroxypalmitoyl-[acyl-carrier protein] hydro-lyase (EC 4.2.1.59, 4.2.1.58, 4.2.1.60, 4.2.1.61), encoded by oryzae_NC_016616_1_2835412_2834942.
- (R)-3-Hydroxyacyl-[acylarrier protein]0 [oryzae_c] + 0.01 oryzae_rxn07981_oryzae_c0_oryzae_c upper bound [fraction_reaction] <-> H2O0 [oryzae_c] + But-2-enoyl-[acylarrier protein]0 [oryzae_c] + 0.01 oryzae_rxn07981_oryzae_c0_oryzae_c lower bound [fraction_reaction]. 3-hydroxyacyl-[acyl-carrier-protein] dehydratase (n-C4:0) (EC 4.2.1.59, 4.2.1.58, 4.2.1.60, 4.2.1.61), encoded by oryzae_NC_016616_1_2835412_2834942.
- H+0 [oryzae_c] + NADH0 [oryzae_c] + (2E)-Hexadecenoyl-[acp]0 [oryzae_c] + 0.01 oryzae_rxn08392_oryzae_c0_oryzae_c upper bound [fraction_reaction] -> NAD0 [oryzae_c] + Palmitoyl-ACP0 [oryzae_c]. trans hexadecenoyl-[acp] reductase (EC 1.3.1.9), encoded by oryzae_NC_016616_1_2339982_2339209 or oryzae_NC_016616_1_3243059_3243808.
- H+0 [oryzae_c] + Malonyl-acylarrierprotein-0 [oryzae_c] + Palmitoyl-ACP0 [oryzae_c] + 0.01 oryzae_rxn08001_oryzae_c0_oryzae_c upper bound [fraction_reaction] -> CO20 [oryzae_c] + ACP0 [oryzae_c] + 3-Oxooctadecanoyl-[acylarrier protein]0 [oryzae_c]. 3-oxoacyl-[acyl-carrier-protein] synthase (n-C18:0) (EC 2.3.1.179, 2.3.1.41), encoded by oryzae_NC_016616_1_2608588_2609817.
- H+0 [oryzae_c] + NADPH0 [oryzae_c] + 3-Oxooctadecanoyl-[acylarrier protein]0 [oryzae_c] + 0.01 oryzae_rxn07992_oryzae_c0_oryzae_c upper bound [fraction_reaction] <-> NADP0 [oryzae_c] + R-3-Hydroxyoctadecanoyl-acylarrierprotein-0 [oryzae_c] + 0.01 oryzae_rxn07992_oryzae_c0_oryzae_c lower bound [fraction_reaction]. 3-oxoacyl-[acyl-carrier-protein] reductase (n-C18:0) (EC 1.1.1.100), encoded by oryzae_NC_016616_1_2607386_2608138 or oryzae_NC_016616_1_2690080_2690805.
- NADP0 [oryzae_c] + (R)-3-Hydroxybutanoyl-[acylarrier protein]0 [oryzae_c] + 0.01 oryzae__3OAR40_1_oryzae_c upper bound [fraction_reaction] <-> H+0 [oryzae_c] + NADPH0 [oryzae_c] + Acetoacetyl-ACP0 [oryzae_c] + 0.01 oryzae__3OAR40_1_oryzae_c lower bound [fraction_reaction]. (3R)-3-Hydroxybutanoyl-[acyl-carrier protein]:NADP+ oxidoreductase (EC 2.3.1.86), encoded by oryzae_NC_016616_1_1687961_1689478 or oryzae_NC_016616_1_2188795_2187230 or oryzae_NC_016616_1_2607386_2608138 or oryzae_NC_016616_1_2690080_2690805 or oryzae_NC_016616_1_2983166_2981532 or oryzae_NC_016616_1_323658_322048 or oryzae_NC_016616_1_3448356_3446692 or oryzae_NC_016616_1_638917_637235.
- H+0 [oryzae_c] + NADH0 [oryzae_c] + (2E)-Hexenoyl-[acp]0 [oryzae_c] + 0.01 oryzae_rxn05326_oryzae_c0_oryzae_c lower bound [fraction_reaction] -> NAD0 [oryzae_c] + Hexanoyl-ACP0 [oryzae_c]. Hexanoyl-[acyl-carrier protein]:malonyl-CoA C-acyltransferase(decarboxylating, oxoacyl- and enoyl-reducing) (EC 2.3.1.86), encoded by oryzae_NC_016616_1_1687961_1689478 or oryzae_NC_016616_1_2188795_2187230 or oryzae_NC_016616_1_2339982_2339209 or oryzae_NC_016616_1_2983166_2981532 or oryzae_NC_016616_1_323658_322048 or oryzae_NC_016616_1_3243059_3243808 or oryzae_NC_016616_1_3448356_3446692 or oryzae_NC_016616_1_638917_637235.
- H+0 [oryzae_c] + Hexanoyl-ACP0 [oryzae_c] + Malonyl-acylarrierprotein-0 [oryzae_c] + 0.01 oryzae_rxn05350_oryzae_c0_oryzae_c upper bound [fraction_reaction] -> CO20 [oryzae_c] + 3-oxooctanoyl-acp0 [oryzae_c] + ACP0 [oryzae_c]. hexanoyl-[acyl-carrier protein]:malonyl-[acyl-carrier-protein] C-acyltransferase (decarboxylating) (EC 2.3.1.86), encoded by oryzae_NC_016616_1_1687961_1689478 or oryzae_NC_016616_1_2188795_2187230 or oryzae_NC_016616_1_2605462_2606418 or oryzae_NC_016616_1_2608588_2609817 or oryzae_NC_016616_1_2983166_2981532 or oryzae_NC_016616_1_323658_322048 or oryzae_NC_016616_1_3448356_3446692 or oryzae_NC_016616_1_638917_637235.
- NADP0 [oryzae_c] + (R)-3-Hydroxyoctanoyl-[acylarrier protein]0 [oryzae_c] + 0.01 oryzae__3OAR80_oryzae_c upper bound [fraction_reaction] <-> H+0 [oryzae_c] + NADPH0 [oryzae_c] + 3-oxooctanoyl-acp0 [oryzae_c] + 0.01 oryzae__3OAR80_oryzae_c lower bound [fraction_reaction]. (3R)-3-Hydroxyoctanoyl-[acyl-carrier-protein]:NADP+ oxidoreductase (EC 2.3.1.86), encoded by oryzae_NC_016616_1_1687961_1689478 or oryzae_NC_016616_1_2188795_2187230 or oryzae_NC_016616_1_2607386_2608138 or oryzae_NC_016616_1_2690080_2690805 or oryzae_NC_016616_1_2983166_2981532 or oryzae_NC_016616_1_323658_322048 or oryzae_NC_016616_1_3448356_3446692 or oryzae_NC_016616_1_638917_637235.
- H+0 [oryzae_c] + NADH0 [oryzae_c] + (2E)-Decenoyl-[acp]0 [oryzae_c] + 0.01 oryzae_rxn05327_oryzae_c0_oryzae_c lower bound [fraction_reaction] -> NAD0 [oryzae_c] + Decanoyl-ACP0 [oryzae_c]. Decanoyl-[acyl-carrier protein]:malonyl-CoA C-acyltransferase(decarboxylating, oxoacyl- and enoyl-reducing) (EC 2.3.1.86), encoded by oryzae_NC_016616_1_1687961_1689478 or oryzae_NC_016616_1_2188795_2187230 or oryzae_NC_016616_1_2339982_2339209 or oryzae_NC_016616_1_2983166_2981532 or oryzae_NC_016616_1_323658_322048 or oryzae_NC_016616_1_3243059_3243808 or oryzae_NC_016616_1_3448356_3446692 or oryzae_NC_016616_1_638917_637235.
- H+0 [oryzae_c] + Decanoyl-ACP0 [oryzae_c] + Malonyl-acylarrierprotein-0 [oryzae_c] + 0.01 oryzae_rxn05348_oryzae_c0_oryzae_c upper bound [fraction_reaction] -> CO20 [oryzae_c] + 3-oxododecanoyl-acp0 [oryzae_c] + ACP0 [oryzae_c]. Decanoyl-[acyl-carrier protein]:malonyl-[acyl-carrier-protein] C-acyltransferase (decarboxylating) (EC 2.3.1.86), encoded by oryzae_NC_016616_1_1687961_1689478 or oryzae_NC_016616_1_2188795_2187230 or oryzae_NC_016616_1_2605462_2606418 or oryzae_NC_016616_1_2608588_2609817 or oryzae_NC_016616_1_2983166_2981532 or oryzae_NC_016616_1_323658_322048 or oryzae_NC_016616_1_3448356_3446692 or oryzae_NC_016616_1_638917_637235.
- NADP0 [oryzae_c] + D-3-Hydroxydodecanoyl-[acp]0 [oryzae_c] + 0.01 oryzae__3OAR120_oryzae_c upper bound [fraction_reaction] <-> H+0 [oryzae_c] + NADPH0 [oryzae_c] + 3-oxododecanoyl-acp0 [oryzae_c] + 0.01 oryzae__3OAR120_oryzae_c lower bound [fraction_reaction]. (3R)-3-Hydroxydodecanoyl-[acyl-carrier-protein]:NADP+ oxidoreductase (EC 2.3.1.86), encoded by oryzae_NC_016616_1_1687961_1689478 or oryzae_NC_016616_1_2188795_2187230 or oryzae_NC_016616_1_2607386_2608138 or oryzae_NC_016616_1_2690080_2690805 or oryzae_NC_016616_1_2983166_2981532 or oryzae_NC_016616_1_323658_322048 or oryzae_NC_016616_1_3448356_3446692 or oryzae_NC_016616_1_638917_637235.
- H+0 [oryzae_c] + Malonyl-acylarrierprotein-0 [oryzae_c] + Acetyl-ACP0 [oryzae_c] + 0.01 oryzae_KAS14_oryzae_c upper bound [fraction_reaction] -> CO20 [oryzae_c] + Acetoacetyl-ACP0 [oryzae_c] + ACP0 [oryzae_c]. Acyl-[acyl-carrier-protein]:malonyl-[acyl-carrier-protein] C-acyltransferase (decarboxylating) (EC 2.3.1.86), encoded by oryzae_NC_016616_1_1687961_1689478 or oryzae_NC_016616_1_2188795_2187230 or oryzae_NC_016616_1_2605462_2606418 or oryzae_NC_016616_1_2608588_2609817 or oryzae_NC_016616_1_2983166_2981532 or oryzae_NC_016616_1_323658_322048 or oryzae_NC_016616_1_3448356_3446692 or oryzae_NC_016616_1_638917_637235.
- H+0 [oryzae_c] + NADH0 [oryzae_c] + (2E)-Octadecenoyl-[acp]0 [oryzae_c] + 0.01 oryzae_rxn07579_oryzae_c0_oryzae_c upper bound [fraction_reaction] -> NAD0 [oryzae_c] + Stearoyl-[acylarrier protein]0 [oryzae_c]. R07765 (EC 1.3.1.9), encoded by oryzae_NC_016616_1_2339982_2339209 or oryzae_NC_016616_1_3243059_3243808.
- H+0 [oryzae_c] + NADH0 [oryzae_c] + trans-3is-5-dodecenoyl-[acylarrier protein]0 [oryzae_c] + 0.01 oryzae_rxn08386_oryzae_c0_oryzae_c upper bound [fraction_reaction] <-> NAD0 [oryzae_c] + cis-dodec-5-enoyl-[acylarrier protein]0 [oryzae_c] + 0.01 oryzae_rxn08386_oryzae_c0_oryzae_c lower bound [fraction_reaction]. enoyl-[acyl-carrier-protein] reductase (NADH) (n-C12:1) (EC 1.3.1.9), encoded by oryzae_NC_016616_1_2339982_2339209 or oryzae_NC_016616_1_3243059_3243808.
- H+0 [oryzae_c] + Malonyl-acylarrierprotein-0 [oryzae_c] + cis-dodec-5-enoyl-[acylarrier protein]0 [oryzae_c] + 0.01 oryzae_rxn07998_oryzae_c0_oryzae_c upper bound [fraction_reaction] -> CO20 [oryzae_c] + ACP0 [oryzae_c] + 3-oxois-myristol-7-eoyl-[acylarrier protein]0 [oryzae_c]. 3-oxoacyl-[acyl-carrier-protein] synthase (n-C14:1) (EC 2.3.1.179, 2.3.1.41), encoded by oryzae_NC_016616_1_2608588_2609817.
- H+0 [oryzae_c] + NADPH0 [oryzae_c] + 3-oxois-myristol-7-eoyl-[acylarrier protein]0 [oryzae_c] + 0.01 oryzae_rxn07989_oryzae_c0_oryzae_c upper bound [fraction_reaction] <-> NADP0 [oryzae_c] + (R)-3-hydroxyis-myristol-7-eoyl-[acylarrier protein]0 [oryzae_c] + 0.01 oryzae_rxn07989_oryzae_c0_oryzae_c lower bound [fraction_reaction]. 3-oxoacyl-[acyl-carrier-protein] reductase (n-C14:1) (EC 1.1.1.100), encoded by oryzae_NC_016616_1_2607386_2608138 or oryzae_NC_016616_1_2690080_2690805.
- (R)-3-hydroxyis-myristol-7-eoyl-[acylarrier protein]0 [oryzae_c] + 0.01 oryzae_rxn07977_oryzae_c0_oryzae_c upper bound [fraction_reaction] -> H2O0 [oryzae_c] + trans-3is-7-myristoleoyl-[acylarrier protein]0 [oryzae_c]. 3-hydroxyacyl-[acyl-carrier-protein] dehydratase (n-C14:1) (EC 4.2.1.59, 4.2.1.58, 4.2.1.60, 4.2.1.61), encoded by oryzae_NC_016616_1_2835412_2834942.
- H+0 [oryzae_c] + NADH0 [oryzae_c] + trans-3is-7-myristoleoyl-[acylarrier protein]0 [oryzae_c] + 0.01 oryzae_rxn08390_oryzae_c0_oryzae_c upper bound [fraction_reaction] <-> NAD0 [oryzae_c] + Tetradecenoyl-ACP0 [oryzae_c] + 0.01 oryzae_rxn08390_oryzae_c0_oryzae_c lower bound [fraction_reaction]. enoyl-[acyl-carrier-protein] reductase (NADH) (n-C14:1) (EC 1.3.1.9), encoded by oryzae_NC_016616_1_2339982_2339209 or oryzae_NC_016616_1_3243059_3243808.
- H+0 [oryzae_c] + Malonyl-acylarrierprotein-0 [oryzae_c] + Tetradecenoyl-ACP0 [oryzae_c] + 0.01 oryzae_rxn08000_oryzae_c0_oryzae_c upper bound [fraction_reaction] -> CO20 [oryzae_c] + ACP0 [oryzae_c] + 3-oxois-palm-9-eoyl-[acylarrier protein]0 [oryzae_c]. 3-oxoacyl-[acyl-carrier-protein] synthase (n-C16:1) (EC 2.3.1.179, 2.3.1.41), encoded by oryzae_NC_016616_1_2608588_2609817.
- H+0 [oryzae_c] + NADPH0 [oryzae_c] + 3-oxois-palm-9-eoyl-[acylarrier protein]0 [oryzae_c] + 0.01 oryzae_rxn07991_oryzae_c0_oryzae_c upper bound [fraction_reaction] <-> NADP0 [oryzae_c] + (R)-3-hydroxyis-palm-9-eoyl-[acylarrier protein]0 [oryzae_c] + 0.01 oryzae_rxn07991_oryzae_c0_oryzae_c lower bound [fraction_reaction]. 3-oxoacyl-[acyl-carrier-protein] reductase (n-C16:1) (EC 1.1.1.100), encoded by oryzae_NC_016616_1_2607386_2608138 or oryzae_NC_016616_1_2690080_2690805.
- (R)-3-hydroxyis-palm-9-eoyl-[acylarrier protein]0 [oryzae_c] + 0.01 oryzae_rxn07978_oryzae_c0_oryzae_c upper bound [fraction_reaction] -> H2O0 [oryzae_c] + trans-3is-9-palmitoleoyl-[acylarrier protein]0 [oryzae_c]. 3-hydroxyacyl-[acyl-carrier-protein] dehydratase (n-C16:1) (EC 4.2.1.59, 4.2.1.58, 4.2.1.60, 4.2.1.61), encoded by oryzae_NC_016616_1_2835412_2834942.
- H+0 [oryzae_c] + NADH0 [oryzae_c] + trans-3is-9-palmitoleoyl-[acylarrier protein]0 [oryzae_c] + 0.01 oryzae_rxn08394_oryzae_c0_oryzae_c upper bound [fraction_reaction] <-> NAD0 [oryzae_c] + Hexadecenoyl-ACP0 [oryzae_c] + 0.01 oryzae_rxn08394_oryzae_c0_oryzae_c lower bound [fraction_reaction]. enoyl-[acyl-carrier-protein] reductase (NADH) (n-C16:1) (EC 1.3.1.9), encoded by oryzae_NC_016616_1_2339982_2339209 or oryzae_NC_016616_1_3243059_3243808.
- H+0 [oryzae_c] + Malonyl-acylarrierprotein-0 [oryzae_c] + Hexadecenoyl-ACP0 [oryzae_c] + 0.01 oryzae_rxn08002_oryzae_c0_oryzae_c upper bound [fraction_reaction] -> CO20 [oryzae_c] + ACP0 [oryzae_c] + 3-oxois-vacc-11-enoyl-[acylarrier protein]0 [oryzae_c]. 3-oxoacyl-[acyl-carrier-protein] synthase (n-C18:1) (EC 2.3.1.179, 2.3.1.41), encoded by oryzae_NC_016616_1_2608588_2609817.
- H+0 [oryzae_c] + NADPH0 [oryzae_c] + 3-oxois-vacc-11-enoyl-[acylarrier protein]0 [oryzae_c] + 0.01 oryzae_rxn07993_oryzae_c0_oryzae_c upper bound [fraction_reaction] <-> NADP0 [oryzae_c] + (R)-3-hydroxyis-vacc-11-enoyl-[acylarrier protein]0 [oryzae_c] + 0.01 oryzae_rxn07993_oryzae_c0_oryzae_c lower bound [fraction_reaction]. 3-oxoacyl-[acyl-carrier-protein] reductase (n-C18:1) (EC 1.1.1.100), encoded by oryzae_NC_016616_1_2607386_2608138 or oryzae_NC_016616_1_2690080_2690805.
- (R)-3-hydroxyis-vacc-11-enoyl-[acylarrier protein]0 [oryzae_c] + 0.01 oryzae_rxn07980_oryzae_c0_oryzae_c upper bound [fraction_reaction] -> H2O0 [oryzae_c] + trans-3is-11-vacceoyl-[acylarrier protein]0 [oryzae_c]. 3-hydroxyacyl-[acyl-carrier-protein] dehydratase (n-C18:1) (EC 4.2.1.59, 4.2.1.58, 4.2.1.60, 4.2.1.61), encoded by oryzae_NC_016616_1_2835412_2834942.
- H+0 [oryzae_c] + NADH0 [oryzae_c] + trans-3is-11-vacceoyl-[acylarrier protein]0 [oryzae_c] + 0.01 oryzae_rxn08398_oryzae_c0_oryzae_c upper bound [fraction_reaction] <-> NAD0 [oryzae_c] + Octadecenoyl-ACP0 [oryzae_c] + 0.01 oryzae_rxn08398_oryzae_c0_oryzae_c lower bound [fraction_reaction]. enoyl-[acyl-carrier-protein] reductase (NADH) (n-C18:1) (EC 1.3.1.9), encoded by oryzae_NC_016616_1_2339982_2339209 or oryzae_NC_016616_1_3243059_3243808.
- H+0 [oryzae_c] + NADPH0 [oryzae_c] + 3-oxois-dodec-5-enoyl-[acylarrier protein]0 [oryzae_c] + 0.01 oryzae_rxn07987_oryzae_c0_oryzae_c upper bound [fraction_reaction] <-> NADP0 [oryzae_c] + (R)-3-hydroxyis-dodec-5-enoyl-[acylarrier protein]0 [oryzae_c] + 0.01 oryzae_rxn07987_oryzae_c0_oryzae_c lower bound [fraction_reaction]. 3-oxoacyl-[acyl-carrier-protein] reductase (n-C12:1) (EC 1.1.1.100), encoded by oryzae_NC_016616_1_2607386_2608138 or oryzae_NC_016616_1_2690080_2690805.
- (R)-3-hydroxyis-dodec-5-enoyl-[acylarrier protein]0 [oryzae_c] + 0.01 oryzae_rxn07976_oryzae_c0_oryzae_c upper bound [fraction_reaction] -> H2O0 [oryzae_c] + trans-3is-5-dodecenoyl-[acylarrier protein]0 [oryzae_c]. 3-hydroxyacyl-[acyl-carrier-protein] dehydratase (n-C12:1) (EC 4.2.1.59, 4.2.1.58, 4.2.1.60, 4.2.1.61), encoded by oryzae_NC_016616_1_2835412_2834942.
- H+0 [oryzae_c] + Malonyl-acylarrierprotein-0 [oryzae_c] + cis-dec-3-enoyl-[acylarrier protein]0 [oryzae_c] + 0.01 oryzae_rxn07997_oryzae_c0_oryzae_c upper bound [fraction_reaction] -> CO20 [oryzae_c] + ACP0 [oryzae_c] + 3-oxois-dodec-5-enoyl-[acylarrier protein]0 [oryzae_c]. 3-oxoacyl-[acyl-carrier-protein] synthase (n-C12:1) (EC 2.3.1.179, 2.3.1.41), encoded by oryzae_NC_016616_1_2608588_2609817.
- H+0 [oryzae_c] + Malonyl-acylarrierprotein-0 [oryzae_c] + 0.01 oryzae_rxn27984_oryzae_c0_oryzae_c upper bound [fraction_reaction] -> CO20 [oryzae_c] + Acetyl-ACP0 [oryzae_c]. MALONYL-ACPDECARBOX-RXN.d (EC 2.3.1.179, 2.3.1.41), encoded by oryzae_NC_016616_1_2608588_2609817.
- (R)-3-Hydroxyoctanoyl-[acylarrier protein]0 [oryzae_c] + 0.01 oryzae__3HAD80_oryzae_c upper bound [fraction_reaction] -> H2O0 [oryzae_c] + (2E)-Octenoyl-[acp]0 [oryzae_c]. (3R)-3-Hydroxybutanoyl-[acyl-carrier-protein] hydro-lyase (EC 2.3.1.86), encoded by oryzae_NC_016616_1_1687961_1689478 or oryzae_NC_016616_1_2188795_2187230 or oryzae_NC_016616_1_2835412_2834942 or oryzae_NC_016616_1_2983166_2981532 or oryzae_NC_016616_1_323658_322048 or oryzae_NC_016616_1_3448356_3446692 or oryzae_NC_016616_1_638917_637235.